tyrosinebiosynthesisII in an organism or community that the file does not name
Subsystem of PlantCoreMetabolism v2.0.0 (cropsinsilico/tissue-specific-FBA-models), a genome-scale metabolic model of an organism or community that the file does not name. It holds 3 reactions.

reaction | equation | compartment | EC | gene rule | PMID
CHORISMATEMUT-RXN:Chorismate mutase | Chorismate => Prephenate | plastid | 5.4.99.5 | - | -
PREPHENATE-TRANSAMINE-RXN:glutamate-prephenate aminotransferase | L-Glutamate + Prephenate => 2-KETOGLUTARATE + CPD-659 | plastid | 2.6.1.79 | - | -
RXN-5682:NIL | CPD-659 + NADP => CARBON-DIOXIDE + L-Tyrosine + NADPH | plastid | 1.3.1.43 | - | -